One subsystem of AGORA2 Escherichia coli E1520, a genome-scale metabolic model of Escherichia coli E1520, version 2.01: 3 reactions and 4 genes.

reaction | equation | compartment | EC | gene rule | PMID
Octopamine hydro-lyase (deaminating) | p-Hydroxyphenylethanolamine ⇌ (4-hydroxyphenyl)acetaldehyde + Ammonium | cytosol | - | WP_001319848.1 or ERCG_RS12375 | -
NADH:trimethylamine-N-oxide oxidoreductase, irreversible | FAD + H2O + trimethylamine → FADH2 + H+ + Trimethylamine N-oxide | cytosol | - | ERCG_RS18550 or ERCG_RS14425 | -
NADH:trimethylamine-N-oxide oxidorductase, irreversible | 2 H+ + NADH + Trimethylamine N-oxide → H2O + NAD+ + trimethylamine | cytosol | - | ERCG_RS18550 or ERCG_RS14425 | -

Genes: ERCG_RS18550, ERCG_RS14425, WP_001319848.1, ERCG_RS12375

Subsystem: Primary amine metabolism